2702.453 (emmamglass/bacterialvaginosis_interactions): Amino sugar and nucleotide sugar metabolism
Organism: Gardnerella vaginalis
11 reactions and 8 genes.
The model file names no subsystems; reactions are grouped by the subsystem or pathway that their identifiers have in BiGG, VMH, KEGG or MetaCyc, so a group may be only a fragment of its pathway.
Identifiers like vig:BKP57_05100 are KEGG genes, often of other species, which seem to stand in for this genome's matching genes.

1. chitobiose N-acetylglucosaminohydrolase, EC 3.2.1.52
   Chitobiose + H2O <-> 2 N-Acetyl-beta-D-glucosamine  (cytosol)
   Genes: vig:BKP57_05100

2. N-Acetyl-D-glucosamine 6-phosphate 2-epimerase, EC 5.1.3.9
   N-Acetyl-D-glucosamine 6-phosphate <-> N-Acetylmannosamine 6-phosphate  (cytosol)
   Genes: gvg:HMPREF0421_20175

3. N-Acetyl-D-glucosamine-6-phosphate amidohydrolase, EC 3.5.1.25
   H2O + N-Acetyl-D-glucosamine 6-phosphate <-> Acetate + D-Glucosamine phosphate  (cytosol)
   Genes: gvg:HMPREF0421_20182

4. Phosphoglucosamine Mutase, EC 5.4.2.10
   D-Glucosamine phosphate <-> D-Glucosamine1-phosphate  (cytosol)
   Genes: gva:HMPREF0424_1148

5. Glucosamine-1-Phosphate N-Acetyltransferase, EC 2.3.1.157
   D-Glucosamine1-phosphate + Acetyl-CoA -> CoA + H+ + N-Acetyl-D-glucosamine1-phosphate  (cytosol)
   Genes: gva:HMPREF0424_1013

6. Udp-N-Acetylglucosamine Diphosphorylase, EC 2.7.7.23
   N-Acetyl-D-glucosamine1-phosphate + UTP <-> PPi + UDP-N-acetylglucosamine  (cytosol)
   Genes: gva:HMPREF0424_1013

7. Phosphoenolpyruvate:Udp-N-Acetyl-D-Glucosamine 1-Carboxyvinyl-Transferase, EC 2.5.1.7
   UDP-N-acetylglucosamine + Phosphoenolpyruvate -> UDP-N-acetylglucosamine enolpyruvate + Phosphate  (cytosol)
   Genes: gva:HMPREF0424_0206

8. UDP-N-acetylmuramate:NADP+ oxidoreductase, EC 1.1.1.158, 1.3.1.98
   NADP + UDP-MurNAc <-> UDP-N-acetylglucosamine enolpyruvate + NADPH + H+  (cytosol)
   Genes: gva:HMPREF0424_0240

9. UDP-N-acetylmuramate:NADP+ oxidoreductase, EC 1.1.1.158, 1.3.1.98
   UDP-MurNAc + NAD <-> NADH + H+ + UDP-N-acetylglucosamine enolpyruvate  (cytosol)
   Genes: gva:HMPREF0424_0240

10. UDP-N-acetyl-D-glucosamine 2-epimerase, EC 5.1.3.14
   UDP-N-acetylglucosamine <-> UDP-N-acetyl-D-mannosamine  (cytosol)

11. D-Glucosamine-6-Phosphate Aminohydrolase (Ketol Isomerizing), EC 3.5.99.6
   H2O + D-Glucosamine phosphate <-> NH3 + 6-O-phosphonato-beta-D-fructofuranose  (cytosol)
   Genes: gvh:HMPREF9231_0060